Channel-type facilitator in an organism or community that the file does not name
Subsystem of SRR9206302.asm1 (Gibbons-Lab/2021_microbiome_course_data), a genome-scale metabolic model of an organism or community that the file does not name. It holds 3 reactions and 6 genes.
The model file names no subsystems; reactions are grouped by the subsystem or pathway that their identifiers have in BiGG, VMH, KEGG or MetaCyc, so a group may be only a fragment of its pathway.

1. Potassium transport out via proton antiport
   H+ [extracellular space] + Potassium [cytosol] → H+ [cytosol] + Potassium [extracellular space]
   Genes: k141_72_34

2. Nitrite transport, extracellular
   Nitrite [cytosol] ⇌ Nitrite [extracellular space]
   Genes: k141_21_99

3. Cation Diffusion Facilitator (Cdf) Tcdb:2.A.4.2.3
   Zinc [extracellular space] → Zinc [cytosol]
   Genes: k141_1_25 or k141_23_86 or k141_45_105 or k141_53_20